568813.3 (emmamglass/PATHGENN): Fatty acid elongation
Organism: Streptococcus suis SC84
8 reactions and 2 genes.
The model file names no subsystems; reactions are grouped by the subsystem or pathway that their identifiers have in BiGG, VMH, KEGG or MetaCyc, so a group may be only a fragment of its pathway.
Gene identifiers with a prefix, such as dex:HWD60_13890, appear to be sequence matches in KEGG and can belong to other species.

1. Enoyl-Coa Hydratase (C8:0), EC 4.2.1.17, 4.2.1.74
   (S)-Hydroxyoctanoyl-CoA <-> (2E)-Octenoyl-CoA + H2O  (cytosol)
   Genes: dex:HWD60_13890

2. Enoyl-Coa Hydratase (C6:0), EC 4.2.1.-, 4.2.1.17, 4.2.1.74
   (S)-Hydroxyhexanoyl-CoA <-> (2E)-Hexenoyl-CoA + H2O  (cytosol)
   Genes: dex:HWD60_13890

3. Enoyl-Coa Hydratase (C14:0), EC 4.2.1.17, 4.2.1.74
   (S)-3-Hydroxytetradecanoyl-CoA <-> (2E)-Tetradecenoyl-CoA + H2O  (cytosol)
   Genes: dex:HWD60_13890

4. Enoyl-Coa Hydratase (C12:0), EC 4.2.1.17, 4.2.1.74
   (S)-3-Hydroxydodecanoyl-CoA <-> (2E)-Dodecenoyl-CoA + H2O  (cytosol)
   Genes: dex:HWD60_13890

5. Enoyl-Coa Hydratase (C10:0), EC 4.2.1.17, 4.2.1.74
   (S)-Hydroxydecanoyl-CoA <-> (2E)-Decenoyl-CoA + H2O  (cytosol)
   Genes: dex:HWD60_13890

6. (3S)-3-Hydroxyacyl-CoA hydro-lyase, EC 4.2.1.-, 4.2.1.134, 4.2.1.17
   (S)-3-Hydroxyacyl-CoA <-> trans-2-Enoyl-CoA + H2O  (cytosol)
   Genes: dex:HWD60_13890

7. Enoyl-Coa Hydratase (C16:0), EC 4.2.1.17, 4.2.1.74
   (S)-3-Hydroxyhexadecanoyl-CoA <-> (2E)-Hexadecenoyl-CoA + H2O  (cytosol)
   Genes: dex:HWD60_13890

8. Acetyl-Coa C-Acyltransferase, Putative / 3-Ketoacyl-Coa Thiolase, Putative, EC 2.3.1.16, 2.3.1.9
   Acetyl-CoA + Butyryl-CoA <-> 3-Oxohexanoyl-CoA + CoA  (cytosol)
   Genes: ssb:SSUBM407_1528